iCHO1766 (KontoravdiLab/Bilevel-strain-design): TRANSPORT, NUCLEAR
Organism: an organism or community that the file does not name
65 reactions.

1. tanslocation of 1-alpha,25-Dihydroxyvitamin D3 to nucleus
   Calcitriol; 1-alpha-25-Dihydroxyvitamin D3 [cytosol] -> Calcitriol; 1-alpha-25-Dihydroxyvitamin D3 [nucleus]

2. 35cGMP nuclear transport
   3',5'-cyclic GMP(1-) [cytosol] <-> 3',5'-cyclic GMP(1-) [nucleus]

3. transport of GABA
   4-Aminobutanoate, GABA [cytosol] -> 4-Aminobutanoate, GABA [nucleus]

4. acetyl-CoA transport, nuclear
   Acetyl-CoA [cytosol] <-> Acetyl-CoA [nucleus]

5. Acetylcholin transport, nuclear trhough pores
   acetylcholine [nucleus] <-> acetylcholine [cytosol]

6. N-acetylneuraminate nuclear import
   N-acetylneuraminate [cytosol] -> N-acetylneuraminate [nucleus]

7. S-adenosyl-L-homocysteine nuclear transport
   S-Adenosyl-L-homocysteine [cytosol] <-> S-Adenosyl-L-homocysteine [nucleus]

8. S-adenosyl-L-methionine nuclear transport
   S-Adenosyl-L-methionine [cytosol] <-> S-Adenosyl-L-methionine [nucleus]

9. ATP diffusion in nucleus
   ATP(4-) [cytosol] <-> ATP(4-) [nucleus]

10. biocytin transport, nuclear
   Biocytin [cytosol] <-> Biocytin [nucleus]

11. Biotin transport, nuclear
   Biotin [cytosol] <-> Biotin [nucleus]

12. Choline transport, nuclear through pores
   Choline [cytosol] <-> Choline [nucleus]

13. CMP-Sia nuclear export
   CMP-N-acetyl-beta-neuraminate(2-) [nucleus] -> CMP-N-acetyl-beta-neuraminate(2-) [cytosol]

14. CO2 nuclear transport via diffusion
   CO2 [nucleus] <-> CO2 [cytosol]

15. coenzyme A transport, nuclear
   CoA [cytosol] <-> CoA [nucleus]

16. CTP diffusion in nucleus
   CTP [cytosol] <-> CTP [nucleus]

17. cytidine transport in nucleus
   Cytidine [cytosol] <-> Cytidine [nucleus]

18. dATP diffusion in nucleus
   dATP [cytosol] <-> dATP [nucleus]

19. dCTP diffusion in nucleus
   dCTP [cytosol] <-> dCTP [nucleus]

20. dGTP diffusion in nucleus
   dGTP [cytosol] <-> dGTP [nucleus]

21. dIDP nuclear transport
   dIDP; 2'-deoxyinosine-5'-diphosphate(3-) [cytosol] <-> dIDP; 2'-deoxyinosine-5'-diphosphate(3-) [nucleus]

22. dITP nuclear transport
   dITP(4-) [cytosol] <-> dITP(4-) [nucleus]

23. dNAD transport, nuclear trhough pore
   Deamino-NAD+ [cytosol] <-> Deamino-NAD+ [nucleus]

24. dTDP nuclear transport
   dTDP [cytosol] <-> dTDP [nucleus]

25. dTTP diffusion in nucleus
   dTTP [cytosol] <-> dTTP [nucleus]

26. dUDP nuclear transport
   dUDP [cytosol] <-> dUDP [nucleus]

27. dUMP nuclear transport
   dUMP [cytosol] <-> dUMP [nucleus]

28. deoxyuridine transport in nucleus
   Deoxyuridine [cytosol] <-> Deoxyuridine [nucleus]

29. Formate transport, nuclear
   Formate [cytosol] <-> Formate [nucleus]

30. GMP nuclear transport
   GMP(3-) [cytosol] <-> GMP(3-) [nucleus]

31. GTP diffusion in nucleus
   GTP [cytosol] <-> GTP [nucleus]

32. hydrogen peroxide nuclear transport
   Hydrogen peroxide [cytosol] <-> Hydrogen peroxide [nucleus]

33. H2O transport, nuclear
   H2O [nucleus] <-> H2O [cytosol]

34. 4-hydroxyretinoic acid transport, Nuclear
   4 hydroxy retinoic acid [cytosol] <-> 4 hydroxy retinoic acid [nucleus]

35. IDP nuclear transport
   IDP(3-) [cytosol] <-> IDP(3-) [nucleus]

36. ITP nuclear transport
   ITP(3-) [cytosol] <-> ITP(3-) [nucleus]

37. L-lysine transport, nuclear
   L-lysinium(1+) [cytosol] <-> L-lysinium(1+) [nucleus]

38. inositol 1,3,4,5,6-pentakisphosphate nuclear transport (diffusion)
   myo-inositol 1,3,4,5,6-pentakisphosphate(10-) [cytosol] <-> myo-inositol 1,3,4,5,6-pentakisphosphate(10-) [nucleus]

39. 1D-myo-Inositol 1,3,4,6-tetrakisphosphate nuclear transport (diffusion)
   myo-inositol 1,3,4,6-tetrakisphosphate(8-) [cytosol] <-> myo-inositol 1,3,4,6-tetrakisphosphate(8-) [nucleus]

40. inositol 1,4-bisphosphate nuclear transport (diffusion)
   (1R,2R,3R,4R,5R,6S)-2,3,5,6-tetrahydroxy-4-(phosphonatooxy)cyclohexyl phosphate [cytosol] <-> (1R,2R,3R,4R,5R,6S)-2,3,5,6-tetrahydroxy-4-(phosphonatooxy)cyclohexyl phosphate [nucleus]

41. inositol 1-phosphate nuclear transport (diffusion)
   1D-myo-inositol 1-phosphate(2-) [cytosol] <-> 1D-myo-inositol 1-phosphate(2-) [nucleus]

42. inositol hexakisphosphate nuclear transport (diffusion)
   myo-inositol hexakisphosphate(12-) [cytosol] <-> myo-inositol hexakisphosphate(12-) [nucleus]

43. NAD transport, nuclear through pores
   NAD(1-) [nucleus] <-> NAD(1-) [cytosol]

44. ammonia nuclear transport
   Ammonium [cytosol] <-> Ammonium [nucleus]

45. NICRNT transport, nuclear trhough pore
   Nicotinate D-ribonucleotide [cytosol] <-> Nicotinate D-ribonucleotide [nucleus]

46. NMN transport, nuclear trhough pore
   NMN(-) [cytosol] <-> NMN(-) [nucleus]

47. protein trimethyl lysine transport (nucleus to ER)
   Protein N6,N6,N6-trimethyl-L-lysine [nucleus] -> Protein N6,N6,N6-trimethyl-L-lysine [endoplasmic reticulum]

48. superoxide anion transport via diffusion (nucleus)
   superoxide [cytosol] <-> superoxide [nucleus]

49. O2 nuclear transport
   O2 [cytosol] <-> O2 [nucleus]

50. 4-oxo-retinoic acid transport, Nuclear
   4-oxo-retinoic acid [cytosol] <-> 4-oxo-retinoic acid [nucleus]

51. 13-cis-4-oxo-retinoic acid transport, Nuclear
   13-cis-oxo-retinoic acid [cytosol] <-> 13-cis-oxo-retinoic acid [nucleus]

52. phosphatidate transport, nuclear
   phosphatidate(2-) [cytosol] <-> phosphatidate(2-) [nucleus]

53. phosphatidylinositol nuclear transport (diffusion)
   1-phosphatidyl-1D-myo-inositol(1-) [cytosol] <-> 1-phosphatidyl-1D-myo-inositol(1-) [nucleus]

54. phosphatidylinositol 4,5-bisphosphate nuclear transport (diffusion)
   phosphatidylinositol 4,5-bisphosphate [cytosol] <-> phosphatidylinositol 4,5-bisphosphate [nucleus]

55. phosphatidylinositol 4-phosphate nuclear transport (diffusion)
   1-phosphatidyl-1D-myo-inositol 4-phosphate(3-) [cytosol] <-> 1-phosphatidyl-1D-myo-inositol 4-phosphate(3-) [nucleus]

56. peptide (lysine) nuclear transport via diffusion
   Peptidyl-L-lysine [extracellular space] <-> Peptidyl-L-lysine [nucleus]

57. phosphate transport, nuclear
   phosphate [nucleus] <-> phosphate [cytosol]

58. 5-diphosphatidylinositol pentakisphosphate nuclear transport (diffusion)
   5-diphospho-1D-myo-inositol pentakisphosphate(13-) [cytosol] <-> 5-diphospho-1D-myo-inositol pentakisphosphate(13-) [nucleus]

59. diphosphatidylinositol tetrakisphosphate nuclear transport (diffusion)
   Diphosphoinositol tetrakisphosphate [cytosol] <-> Diphosphoinositol tetrakisphosphate [nucleus]

60. Inorganic triphosphate transport through nuclear pore
   triphosphate(4-) [cytosol] <-> triphosphate(4-) [nucleus]

61. Transport reaction
   Diphosphate(3-) [cytosol] <-> Diphosphate(3-) [nucleus]

62. Retinoate transport, nuclear
   all-trans-retinoate [cytosol] <-> all-trans-retinoate [nucleus]

63. 13-cis-retinoic acid transport, nuclear
   13-cis-retinoate [cytosol] <-> 13-cis-retinoate [nucleus]

64. uridine transport in nucleus
   Uridine [cytosol] <-> Uridine [nucleus]

65. UTP diffusion in nucleus
   UTP [cytosol] <-> UTP [nucleus]